phaeogem Ectocarpus sp6 SP: formate assimilation into 5,10-methylenetetrahydrofolate
Organism: Ectocarpus
3 reactions and 4 genes.

reaction | equation | compartment | EC | gene rule | PMID
Formate:tetrahydrofolate ligase (ADP-forming) | a tetrahydrofolate + ATP + formate → an N10-formyltetrahydrofolate + ADP + phosphate | cytosol | - | (Ecto_sp6_S_contig59_14439_1) or (Ecto_sp6_S_contig31_9456_1) | -
5,10-Methenyltetrahydrofolate 5-hydrolase(decyclizing) | a 5,10-methenyltetrahydrofolate + H2O ⇌ an N10-formyltetrahydrofolate + H+ | cytosol | - | (Ecto_sp6_S_contig31_9456_1) or (Ecto_sp6_S_contig59_14439_1) or (Ecto_sp6_S_contig72_16372_1) | -
5,10-methylenetetrahydrofolate:NADP+ oxidoreductase | a 5,10-methylenetetrahydrofolate + NADP+ ⇌ a 5,10-methenyltetrahydrofolate + NADPH | cytosol | - | (Ecto_sp6_S_contig59_14439_1) or (Ecto_sp6_S_contig31_9456_1) or (Ecto_sp6_S_contig37_10765_1) or (Ecto_sp6_S_contig72_16372_1) | -

Genes: Ecto_sp6_S_contig59_14439_1, Ecto_sp6_S_contig31_9456_1, Ecto_sp6_S_contig72_16372_1, Ecto_sp6_S_contig37_10765_1